One subsystem of 1496.32061.PATRIC.KEGGprot.bhi (csbl/cdifficile_diet_interactions), a genome-scale metabolic model of an organism or community that the file does not name: 7 reactions and 4 genes.
The model file names no subsystems; reactions are grouped by the subsystem or pathway that their identifiers have in BiGG, VMH, KEGG or MetaCyc, so a group may be only a fragment of its pathway.
The model names genes by KEGG entries, such as pla:Plav_2252. These are probably homologs, not this organism's own genes.

1. 4-carboxymethylenebut-2-en-4-olide lactonohydrolase, EC 3.1.1.45
   trans-4-Carboxymethylenebut-2-en-4-olide + H2O <-> Maleylacetate + H+  (cytosol)
   Genes: pla:Plav_2252 or mgy:MGMSRv2__3679

2. 4-Carboxymethylenebut-2-en-4-olide lactonohydrolase, EC 3.1.1.45
   4-Carboxymethylenebut-2-en-4-olide + H2O <-> H+ + Maleylacetate  (cytosol)
   Genes: pla:Plav_2252 or mgy:MGMSRv2__3679

3. 4-carboxymethylenebut-2-en-4-olide lactonohydrolase, EC 3.1.1.45
   2,5-Dichloro-carboxymethylenebut-2-en-4-olide + H2O -> 2,5-Dichloro-4-oxohex-2-enedioate + H+  (cytosol)
   Genes: pla:Plav_2252 or mgy:MGMSRv2__3679

4. 2,3,5-trichlorodienelactone lactonohydrolase, EC 3.1.1.45
   2,3,5-Trichlorodienelactone + H2O -> 2,3,5-Trichloromaleylacetate + H+  (cytosol)
   Genes: pla:Plav_2252 or mgy:MGMSRv2__3679

5. rxn03691, EC 5.5.1.1
   3-Chloro-cis,cis-muconate + H+ <-> Protoanemonin + CO2 + Cl-  (cytosol)
   Genes: pdx:Psed_0821

6. Chloroacetic acid halidohydrolase, EC 3.8.1.2, 3.8.1.3
   H2O + Chloroacetic acid <-> H+ + Cl- + Glycolate  (cytosol)
   Genes: cdc:CD196_1657

7. Protoanemonin lactonohydrolase, EC 3.1.1.45
   Protoanemonin + H2O <-> cis-Acetylacrylate + H+  (cytosol)
   Genes: pla:Plav_2252 or mgy:MGMSRv2__3679

Subsystem: Chlorocyclohexane and chlorobenzene degradation